947 (emmaatlls/git_repository_emma): Methylglyoxal Metabolism
Organism: an organism or community that the file does not name
5 reactions and 9 genes.
The model file names no subsystems; reactions are grouped by the subsystem or pathway that their identifiers have in BiGG, VMH, KEGG or MetaCyc, so a group may be only a fragment of its pathway.

1. Lacaldehyde reductase (R-propane-1,2-diol forming), EC 1.1.1.77
   H+ + D-Lactaldehyde + NADH ⇌ (R)-Propane-1,2-diol + NAD+  (cytosol)

2. Methylglyoxal synthase, EC 4.2.3.3
   Dihydroxyacetone phosphate → Methylglyoxal + Phosphate  (cytosol)
   Genes: none (spontaneous)

3. Aldose reductase (methylglyoxal), EC 1.1.1.-
   H+ + Methylglyoxal + NADPH → Acetol cytosol + NADP+  (cytosol)
   Genes: BCAAOG_00600 or BCAAOG_01415 or BCAAOG_01916 or BCAAOG_02080 or BCAAOG_02439

4. Lactoylglutathione lyase, EC 4.4.1.5
   Reduced glutathione + Methylglyoxal → (R)-S-Lactoylglutathione  (cytosol)
   Genes: BCAAOG_01293

5. Hydroxyacylglutathione hydrolase, EC 3.1.2.6
   H2O + (R)-S-Lactoylglutathione → Reduced glutathione + H+ + D-Lactate  (cytosol)
   Genes: BCAAOG_01295 or BCAAOG_02490 or BCAAOG_03237